KBase model GCF_001902315.1, a genome-scale metabolic model of Staphylococcus succinus: subsystems with one or two reactions
The model file names no subsystems; reactions are grouped by the subsystem or pathway that their identifiers have in BiGG, VMH, KEGG or MetaCyc, so a group may be only a fragment of its pathway.

Biosynthesis of siderophore group nonribosomal peptides
- H2O + Isochorismate -> Pyruvate + 2,3-Dihydroxy-2,3-dihydrobenzoate in the cytosol. Isochorismate pyruvate-hydrolase (EC 3.3.2.1), encoded by BK815_RS09425 and BK815_RS11530.

Starch and sucrose metabolism
- H2O + Maltose -> 2 D-Glucose in the cytosol. maltose glucohydrolase (EC 3.2.1.20), encoded by BK815_RS03125.
- H2O + Trehalose 6-phosphate <-> D-Glucose + D-glucose-6-phosphate in the cytosol. alpha,alpha-Trehalose-6-phosphate phosphoglucohydrolase (EC 3.2.1.122, 3.2.1.93), encoded by BK815_RS08175.

S-adenosyl-L-methionine cycle I
- S-Ribosylhomocysteine -> Homocysteine + 4-5-dihydroxy-2-3-pentanedione in the cytosol. S-ribosylhomocysteine lyase (EC 4.4.1.21), encoded by BK815_RS00135.

glycerol-3-phosphate to cytochrome bo oxidase electron transfer
- Glycerol-3-phosphate + Ubiquinone-8 -> Glycerone-phosphate + Ubiquinol-8 in the cytosol. sn-glycerol 3-phosphate:ubiquinone-8 oxidoreductase (EC 1.1.5.3, 1.1.99.5), encoded by BK815_RS04295.
- Glycerol-3-phosphate + 2-Demethylmenaquinone 8 -> Glycerone-phosphate + 2-Demethylmenaquinol 8 in the cytosol. anaerobic glycerol-3-phosphate dehydrogenase (EC 1.1.5.3, 1.1.99.5), encoded by BK815_RS04295.

(aminomethyl)phosphonate degradation
- H2O + PPi -> 2 Phosphate + H+ in the cytosol. diphosphate phosphohydrolase (EC 3.6.1.1), encoded by BK815_RS00740.

Methionine Metabolism
- L-Serine + Homocysteine <-> H2O + Cystathionine in the cytosol. L-Serine hydro-lyase (adding homocysteine) (EC 4.2.1.22), encoded by BK815_RS10920.

Cysteine Metabolism
- H2S2O3 + O-Acetyl-L-serine + trdrd -> Acetate + H+ + Sulfite + L-Cysteine + trdox in the cytosol. O3-acetyl-L-serine:thiosulfate 2-amino-2-carboxyethyltransferase (reducing, L-cysteine-forming) (EC 2.5.1.47, 2.5.1.49), encoded by BK815_RS07965.

Taurine and hypotaurine metabolism
- ATP + Acetate <-> ADP + Acetylphosphate in the cytosol. ATP:acetate phosphotransferase (EC 2.7.2.1, 2.7.2.15), encoded by BK815_RS01815.
- Phosphate + Acetyl-CoA <-> CoA + Acetylphosphate in the cytosol. acetyl-CoA:phosphate acetyltransferase (EC 2.3.1.8), encoded by BK815_RS03075 and BK815_RS07385.

Polycyclic aromatic hydrocarbon degradation
- NADH + O2 + 2 H+ + 1-Hydroxy-2-naphthoate -> H2O + NAD + CO2 + 1,2-Naphthalenediol in the cytosol. 1-hydroxy-2-naphthoate,NADH:oxygen oxidoreductase (2-hydroxylating, decarboxylating) (EC 1.14.13.1, 1.14.13.135), encoded by BK815_RS12490.

spermine and spermidine degradation I
- Acetyl-CoA + Spermidine -> CoA + H+ + N1-Acetylspermidine in the cytosol. Spermidine acetyltransferase (EC 2.3.1.57), encoded by BK815_RS01760.

Purine and Pyrimidine Biosynthesis
- S-Dihydroorotate + Menaquinone 8 -> Orotate + Menaquinol 8 in the cytosol. dihydroorotic acid (menaquinone-8) (EC 1.3.3.1), encoded by BK815_RS11040.

poly(ribitol phosphate) wall teichoic acid biosynthesis I (B. subtilis)
- UDP-N-acetyl-D-mannosamine + Undecaprenyl diphospho N-acetyl-glucosamine <-> UDP + N-Acetyl-beta-D-mannosaminyl-1,4-N-acetyl-D- glucosaminyldiphosphoundecaprenol in the cytosol. UDP-N-acetyl-D-mannosamine:N-acetyl-beta-D-glucosaminyldiphosphoundecaprenol beta-1,4-N-acetylmannosaminyltransferase (EC 2.4.1.187), encoded by BK815_RS07140.

Cyanoamino acid metabolism
- L-Glutamate + L-3-Cyanoalanine <-> H2O + gamma-Glutamyl-beta-cyanoalanine in the cytosol. (5-Glutamyl)-peptide:amino-acid 5-glutamyltransferase (EC 2.3.2.2), encoded by BK815_RS10355.

glycerol degradation I
- Glycerol [cytosol] <-> Glycerol [extracellular space]. glycerol transport in/out via diffusion reversible, encoded by BK815_RS04305.

Butirosin and neomycin biosynthesis
- NADH + FMN + 2 H+ -> NAD + FMNH2 in the cytosol. FMNH2:NAD+ oxidoreductase (EC 1.5.1.-, 1.5.1.29, 1.5.1.39), encoded by BK815_RS10800.

Teichoic acid biosynthesis
- Isopentenyldiphosphate + all-trans-Hexaprenyl diphosphate -> PPi + H+ + all-trans-Heptaprenyl diphosphate in the cytosol. trans-hexaprenyltranstransferase (EC 2.5.1.-, 2.5.1.30), encoded by BK815_RS03265 and BK815_RS03275.

superpathway of phospholipid biosynthesis I (bacteria)
- Glycerol-3-phosphate + strcoa -> CoA + 1-octadecanoyl-sn-glycerol 3-phosphate in the cytosol. acyl-CoA:sn-glycerol-3-phosphate 1-O-acyltransferase (EC 2.3.1.15), encoded by BK815_RS04680 and BK815_RS04055.

Carbon fixation in photosynthetic organisms
- Sedoheptulose 1,7-bisphosphate <-> Glycerone-phosphate + D-Erythrose4-phosphate in the cytosol. Sedoheptulose 1,7-bisphosphate D-glyceraldehyde-3-phosphate-lyase (EC 4.1.2.-, 4.1.2.13), encoded by (BK815_RS00175 and BK815_RS08930) or BK815_RS10700.
- D-fructose-6-phosphate + Glyceraldehyde3-phosphate <-> D-Xylulose5-phosphate + D-Erythrose4-phosphate in the cytosol. D-Fructose 6-phosphate:D-glyceraldehyde-3-phosphate glycolaldehyde transferase (EC 2.2.1.1), encoded by BK815_RS04110.

Peptidoglycan Metabolism
- ATP + NH3 + Undecaprenyl-diphospho-N-acetylmuramoyl-(N-acetylglucosamine)-L-alanyl-D-glutamyl-L-lysyl-D-alanyl-D-alanine -> ADP + Phosphate + H+ + Undecaprenyl-diphospho-N-acetylmuramoyl-(N-acetylglucosamine)-L-alanyl-D-glutaminyl-L-lysyl-D-alanyl-D-alanine in the cytosol. Undecaprenyl-diphospho-N-acetylmuramoyl-(N-acetylglucosamine)- (EC 6.3.1.2), encoded by BK815_RS04255.

Aminobenzoate degradation
- H2O + Benzamide -> NH3 + Benzoate in the cytosol. Acylamide aminohydrolase (EC 3.5.1.4), encoded by BK815_RS00610.
- H2O + 4-Nitrophenyl phosphate -> Phosphate + PNP in the cytosol. 4-Nitrophenyl phosphate phosphohydrolase (EC 3.1.3.1, 3.1.3.2, 3.1.3.41), encoded by BK815_RS06875 and BK815_RS12420.

Transport, periplasmatic
- H+ [extracellular space] + Uridine [extracellular space] <-> H+ [cytosol] + Uridine [cytosol]. Uridine permease, encoded by BK815_RS07840.

Lipoic acid metabolism
- ATP + Lipoate <-> PPi + Lipoyl-AMP in the cytosol. ATP:lipoate adenylyltransferase (EC 2.7.7.63), encoded by BK815_RS05610.

superoxide radicals degradation
- 2 H+ + 2 O2- -> O2 + H2O2 in the cytosol. Superoxide:superoxide oxidoreductase (EC 1.15.1.1), encoded by BK815_RS02585 or BK815_RS02585.

superpathway of chorismate metabolism
- H2O + GTP -> Formate + H+ + 7,8-Dihydroneopterin 3'-triphosphate in the cytosol. GTP 7,8-8,9-dihydrolase (EC 3.5.4.16), encoded by BK815_RS07485.
- 1-4-Dihydroxy-2-naphthoate + Farnesylfarnesylgeraniol -> CO2 + PPi + 2-Demethylmenaquinol 8 in the cytosol. 1,4-dihydroxy-2-naphthoate octaprenyltransferase (EC 2.5.1.74), no gene assigned.

TCA cycle VII (acetate-producers)
- L-Malate + Ubiquinone-8 -> Oxaloacetate + Ubiquinol-8 in the cytosol. FAD-dependent malate dehydrogenase (EC 1.1.5.4, 1.1.99.16), encoded by BK815_RS12185 and BK815_RS10435.

Streptomycin biosynthesis
- H2O + Inositol 3-phosphate -> Phosphate + L-Inositol in the cytosol. 1D-myo-Inositol 3-phosphate phosphohydrolase (EC 3.1.3.25), encoded by BK815_RS05250.
- ATP + D-Glucose <-> ADP + H+ + D-glucose-6-phosphate in the cytosol. ATP:D-glucose 6-phosphotransferase (EC 2.7.1.1, 2.7.1.2), encoded by BK815_RS02625.

Dioxin degradation
- NADH + O2 + 2 H+ + SALC -> H2O + NAD + CO2 + Catechol in the cytosol. salicylate,NADH:oxygen oxidoreductase (1-hydroxylating, decarboxylating) (EC 1.14.13.1), encoded by BK815_RS12490.

rubber biosynthesis
- Isopentenyldiphosphate + Farnesyldiphosphate -> PPi + H+ + trans,trans,cis-Geranylgeranyl diphosphate in the cytosol. Farnesyl diphosphate:Isopentenyl diphosphate farnesyl cistransferase (EC 2.5.1.-), encoded by BK815_RS04520.

glycerol degradation V
- Phosphoenolpyruvate + Glycerone <-> Pyruvate + Glycerone-phosphate in the cytosol. Phosphoenolpyruvate:glycerone phosphotransferase (EC 2.7.1.121), encoded by BK815_RS07065 or BK815_RS07065 or BK815_RS07070 or BK815_RS07075.

Glutathione metabolism
- H2O + GSH <-> L-Glutamate + Cys-Gly in the cytosol. glutathione gamma-glutamylaminopeptidase (EC 2.3.2.2, 3.4.19.13), encoded by BK815_RS10355.
- H2O + Cys-Gly <-> Glycine + L-Cysteine in the cytosol. L-cysteinylglycine dipeptidase (EC 3.4.11.1, 3.4.11.2, 3.4.11.23), encoded by BK815_RS00890 or BK815_RS05995 or BK815_RS03020.

heterolactic fermentation
- NAD + 6-Phospho-D-gluconate <-> NADH + CO2 + D-Ribulose5-phosphate in the cytosol. rxn11040 (EC 1.1.1.343, 1.1.1.44), encoded by BK815_RS03115.

ATP biosynthesis
- ADP [cytosol] + Phosphate [cytosol] + 4 H+ [extracellular space] <-> H2O [cytosol] + ATP [cytosol] + 3 H+ [cytosol]. F(1)-ATPase (EC 3.6.3.14, 7.1.2.2), encoded by BK815_RS00280 and BK815_RS00290 and BK815_RS00275 and BK815_RS00250 and BK815_RS00270 and BK815_RS00285.

Carbohydrates and related molecules
- H2O + Salicin-6P -> D-glucose-6-phosphate + Saligenin in the cytosol. 6-phospho-beta-glucosidase, encoded by BK815_RS11985 and BK815_RS09860.

adenosylcobalamin biosynthesis II (aerobic)
- S-Adenosyl-L-methionine + UroporphyrinogenIII <-> S-Adenosyl-homocysteine + H+ + Precorrin 1 in the cytosol. S-adenosyl-L-methionine:uroporphyrinogen-III C-methyltransferase (EC 2.1.1.107), encoded by BK815_RS08770.
- S-Adenosyl-L-methionine + Precorrin 1 <-> S-Adenosyl-homocysteine + Precorrin 2 in the cytosol. S-adenosyl-L-methionine:precorrin-1 C-methyltransferase (EC 2.1.1.107), encoded by BK815_RS08770.

Nitrogen metabolism
- NADH + 2 O2 + 2 NO <-> NAD + H+ + 2 Nitrate in the cytosol. nitric oxide, NAD(P)H2:oxygen oxidoreductase (EC 1.14.12.17), encoded by BK815_RS08790.
- NADPH + 2 O2 + 2 NO <-> NADP + H+ + 2 Nitrate in the cytosol. nitric oxide, NADPH2:oxygen oxidoreductase (EC 1.14.12.17), encoded by BK815_RS08790.

Butanoate metabolism
- ATP + CoA + Acetoacetate -> PPi + AMP + H+ + Acetoacetyl-CoA in the cytosol. Acetoacetate:CoA ligase (AMP-forming) (EC 6.2.1.16), encoded by BK815_RS07455 and BK815_RS08535 and BK815_RS08845.

superpathway of methylglyoxal degradation
- D-Lactate + Ubiquinone-8 -> Pyruvate + Ubiquinol-8 in the cytosol. D-lactate dehydrogenase (EC 1.1.-.-, 1.1.2.4, 1.1.5.-), encoded by BK815_RS11140.

aerobic respiration I (cytochrome c)
- NADH + H+ + Ubiquinone-8 -> NAD + Ubiquinol-8 in the cytosol. dihydronicotinamide adenine dinucleotide-coenzyme Q reductase (EC 1.6.5.2, 1.6.5.3, 1.6.5.9), encoded by (BK815_RS10755 and BK815_RS06015 and BK815_RS06000) or BK815_RS08580.
- Succinate + Ubiquinone-8 <-> Fumarate + Ubiquinol-8 in the cytosol. fumarate reductase complex (i.e. FRD, involved in anaerobic respiration, repressed in aerobic respiration) (EC 1.3.5.1, 1.3.99.1), encoded by BK815_RS05080 or (BK815_RS05085 and BK815_RS09230) or (BK815_RS05075 and BK815_RS05080).

ophiobolin F biosynthesis
- Isopentenyldiphosphate + Geranylgeranyl diphosphate -> PPi + H+ + pendp in the cytosol. geranylgeranyl-diphosphate:isopentenyl-diphosphate transtransferase (EC 2.5.1.81), encoded by BK815_RS03275 or BK815_RS03265.

enterobacterial common antigen biosynthesis
- UDP-N-acetylglucosamine + Undecaprenylphosphate <-> UMP + Undecaprenyl diphospho N-acetyl-glucosamine in the cytosol. UDP-N-acetyl-D-glucosamine:undecaprenyl-phosphate N-acetyl-D-glucosamine phosphotransferase (EC 2.7.8.33), encoded by BK815_RS06585.

Quinone Biosynthesis
- Isopentenyldiphosphate + pendp -> PPi + H+ + all-trans-Hexaprenyl diphosphate in the cytosol. PPTT (EC 2.5.1.-, 2.5.1.33), encoded by BK815_RS03275 or BK815_RS03265.

L-methionine salvage from L-homocysteine
- Homocysteine + S-Methyl-L-methionine <-> 2 L-Methionine + H+ in the cytosol. S-methylmethionine homocysteine transmethylase (EC 2.1.1.10), encoded by BK815_RS07555.

pyruvate to cytochrome bo oxidase electron transfer
- H2O + Pyruvate + Ubiquinone-8 -> CO2 + Acetate + Ubiquinol-8 in the cytosol. pyruvic (cytochrome b1) dehydrogenase (EC 1.2.2.2, 1.2.5.1), encoded by BK815_RS11310 or BK815_RS11310.

long-chain fatty acid activation
- ATP + CoA + ocdca -> PPi + AMP + H+ + strcoa in the cytosol. acyl-coenzyme A ligase (EC 6.2.1.3), encoded by BK815_RS07455 and BK815_RS08535 and BK815_RS08845.
- ATP + CoA + Myristic acid -> PPi + AMP + H+ + Myristoyl-CoA in the cytosol. acyl-coenzyme A ligase (EC 6.2.1.3), encoded by BK815_RS07455 and BK815_RS08535 and BK815_RS08845.

Methionine and cysteine metabolism
- Succinate + H+ + Cystathionine <-> L-Cysteine + O-Succinyl-L-homoserine in the cytosol. O-Succinyl-L-homoserine succinate-lyase (adding cysteine) (EC 2.5.1.48), encoded by BK815_RS08800.

Valine, leucine, and isoleucine metabolism
- NAD + 3-Hydroxyisobutyrate <-> NADH + H+ + 3-Oxo-2-methylpropanoate in the cytosol. 3-Hydroxy-2-methylpropanoate:NAD+ oxidoreductase (EC 1.1.1.31), encoded by BK815_RS12260 and BK815_RS11825 and BK815_RS08835 and BK815_RS10940.
- NAD + 2-Isopropylmalate -> NADH + CO2 + 4MOP in the cytosol. 3-isopropylmalate dehydrogenase, no gene assigned.

Central Metabolism
- CO2 + H+ + Succinyl-CoA + Reducedferredoxin <-> CoA + 2-Oxoglutarate + Oxidizedferredoxin in the cytosol. 2-oxoglutarate synthase (rev) (EC 1.2.7.3), encoded by BK815_RS04365 or BK815_RS04360.

Carbon fixation pathways in prokaryotes
- Fumarate + FADH2 -> FAD + Succinate + H+ in the cytosol. Succinate:(acceptor) oxidoreductase (EC 1.3.99.1), encoded by (BK815_RS05085 and BK815_RS05075 and BK815_RS05080) or BK815_RS09230.

superpathway of cytosolic glycolysis (plants), pyruvate dehydrogenase and TCA cycle
- NAD + CoA + 2-Oxoglutarate <-> NADH + CO2 + Succinyl-CoA in the cytosol. 2-Oxoglutarate dehydrogenase complex (EC 1.2.1.M9, 1.2.4.2, 1.8.1.4), encoded by BK815_RS03520 or BK815_RS03525.

Channel-type facilitator
- H+ [extracellular space] + K+ [cytosol] <-> H+ [cytosol] + K+ [extracellular space]. potassium transport out via proton antiport (EC 2.A.37.-.-), encoded by BK815_RS05350.

Styrene degradation
- H2O + Acrylamide -> NH3 + Acrylate in the cytosol. AMID5 (EC 3.5.1.4), encoded by BK815_RS00610.

Inositol Metabolism
- H2O + DKDI -> H+ + DKH in the cytosol. rxn03931 (EC 3.7.1.-), encoded by BK815_RS08970.

Nucleotide Metabolism
- AMP + Triphosphate <-> ADP + PPi in the cytosol. adenylate kinase (Inorganic triphosphate), encoded by BK815_RS12850.

arsenic detoxification (mammals)
- Arsenite [cytosol] <-> Arsenite [extracellular space]. arsenite transporter via uniport, encoded by BK815_RS00720.

superpathway of histidine, purine, and pyrimidine biosynthesis
- S-Dihydroorotate + Ubiquinone-8 -> Orotate + Ubiquinol-8 in the cytosol. (S)-dihydroorotate:quinone oxidoreductase (EC 1.3.3.1, 1.3.5.2), encoded by BK815_RS11040.

Transport, Outer Membrane Porin
- K+ [extracellular space] <-> K+ [cytosol]. Potassium uptake (EC 1.A.1.-.-), encoded by BK815_RS08565.

Tryptophan metabolism
- H2O + Indole-3-acetamide -> NH3 + Indoleacetate in the cytosol. Indole-3-acetamide amidohydrolase (EC 3.5.1.4), encoded by BK815_RS00610.

sedoheptulose bisphosphate bypass
- ATP + Sedoheptulose7-phosphate <-> ADP + H+ + Sedoheptulose 1,7-bisphosphate in the cytosol. ATP:Sedoheptulose 7-phosphate 1-phosphotransferase (EC 2.7.1.11), encoded by BK815_RS01885.

pyruvate fermentation to ethanol II
- Pyruvate + H+ <-> CO2 + Acetaldehyde in the cytosol. pyruvate carboxy-lyase (acetaldehyde-forming) (EC 4.1.1.1), encoded by BK815_RS10525.

Benzoate degradation
- H2O + 3-oxoadipate-enol-lactone -> H+ + 3-Oxoadipate in the cytosol. 4-Carboxymethylbut-3-en-4-olide enol-lactonohydrolase (EC 3.1.1.24), encoded by BK815_RS07245.
- 2-Hydroxymuconate -> 4-Oxalocrotonate in the cytosol. 4-oxalocrotonate tautomerase (EC 5.3.2.-, 5.3.2.6), encoded by BK815_RS03985.

pentose phosphate pathway (oxidative branch) I
- NADP + D-glucose-6-phosphate <-> NADPH + H+ + 6-phospho-D-glucono-1-5-lactone in the cytosol. D-glucose-6-phosphate:NADP+ 1-oxidoreductase (EC 1.1.1.363, 1.1.1.49), encoded by BK815_RS03135.

Fatty acid activation
- ATP + CoA + octadecenoate <-> PPi + AMP + Octadecenoyl-CoA in the cytosol. fatty-acid--CoA ligase (octadecenoate), encoded by BK815_RS07455 and BK815_RS08535 and BK815_RS08845.

Fatty acid synthesis
- 6 H2O + 13 NADP + 8 CoA + 7 CO2 + hexadecenoate -> 13 NADPH + Acetyl-CoA + 19 H+ + 7 Malonyl-CoA in the cytosol. b-ketoacyl synthetase (n-C16:1), no gene assigned.

L-lysine biosynthesis I
- Pyruvate + L-Aspartate4-semialdehyde -> 2 H2O + H+ + Dihydrodipicolinate in the cytosol. L-Aspartate-4-semialdehyde hydro-lyase (adding pyruvate and cyclizing) (EC 4.2.1.52), no gene assigned.

trehalose biosynthesis I
- UDP + Trehalose 6-phosphate -> UDP-glucose + D-glucose-6-phosphate in the cytosol. UDPglucose:D-glucose-6-phosphate 1-alpha-D-glucosyltransferase (EC 2.4.1.15), no gene assigned.

Fatty Acid Metabolism
- 7 NADH + PPi + AMP + 8 Acetyl-CoA + 2 H+ + 6 FADH2 -> 7 H2O + ATP + 7 NAD + 8 CoA + 6 FAD + hexadecenoate in the cytosol. Fatty acid oxidation (n-C16:1), no gene assigned.